Pathway: Metabolic pathways - Sphingomonas sp. KC8 (part 7 of 8)
KEGG pathway spkc01100
Organism: Sphingomonas sp. KC8 (Prokaryotes > Bacteria > Alphaproteobacteria > Sphingomonas)
Genes are placed on KEGG's reference pathway by orthology. The organism may not use every step.

Further reactions:
* ATP <=> AMP. ATP + H2O <=> AMP + Diphosphate (R00087, EC 3.6.1.9). Catalysed by nucleoside triphosphate diphosphatase: KC8_02655.
* ATP <=> 3',5'-Cyclic AMP. ATP <=> 3',5'-Cyclic AMP + Diphosphate (R00089, EC 4.6.1.1). Catalysed by adenylate cyclase: KC8_03055, KC8_06955.
* 3',5'-Cyclic AMP <=> AMP. 3',5'-Cyclic AMP + H2O <=> AMP (R00191, EC 3.1.4.53). Catalysed by 3',5'-cyclic-AMP phosphodiesterase: KC8_05600.
* dATP <=> dADP. dATP + Pyruvate <=> dADP + Phosphoenolpyruvate (R01138, EC 2.7.1.40). Catalysed by pyruvate kinase: KC8_15170.
* dADP <=> dAMP. ATP + dAMP <=> ADP + dADP (R01547, EC 2.7.4.3). Catalysed by adenylate kinase: KC8_13930, KC8_15585.
* dAMP <=> Deoxyadenosine. dAMP + H2O <=> Deoxyadenosine + Orthophosphate (R02088, EC 3.1.3.5). Catalysed by 5'/3'-nucleotidase: KC8_00230, KC8_05760, KC8_07335.
* Methanesulfonic acid <=> Sulfite. Methanesulfonic acid + Reduced FMN + Oxygen <=> FMN + Sulfite + H2O + Formaldehyde (R10206, EC 1.14.14.34, 1.14.14.5). Catalysed by FMN reductase: KC8_05920, KC8_07435.
* L-Methionine <=> Methanethiol. L-Methionine + H2O <=> Methanethiol + Ammonia + 2-Oxobutanoate (R00654, EC 4.4.1.11). Catalysed by methionine-gamma-lyase: KC8_12870.
* L-Methionine <=> L-Methionine S-oxide. L-Methionine + Thioredoxin disulfide + H2O <=> L-Methionine S-oxide + Thioredoxin (R02025, EC 1.8.4.14). Catalysed by L-methionine (R)-S-oxide reductase: KC8_15410.
* Cob(I)yrinate a,c diamide <=> Adenosyl cobyrinate a,c diamide. Cob(I)yrinate a,c diamide + ATP <=> Adenosyl cobyrinate a,c diamide + Triphosphate (R05220, EC 2.5.1.17). Catalysed by cob(I)alamin adenosyltransferase: KC8_11620; cob(I)alamin adenosyltransferase: KC8_10935.
* 1-(5'-Phosphoribosyl)-5-amino-4-imidazolecarboxamide <=> 5-Amino-4-imidazolecarboxyamide. 1-(5'-Phosphoribosyl)-5-amino-4-imidazolecarboxamide + Diphosphate <=> 5-Amino-4-imidazolecarboxyamide + 5-Phospho-alpha-D-ribose 1-diphosphate (R04378, EC 2.4.2.7). Catalysed by adenine phosphoribosyltransferase: KC8_07750.
* Dimethylallyl diphosphate <=> tRNA containing 6-isopentenyladenosine. Dimethylallyl diphosphate + tRNA adenine <=> Diphosphate + tRNA containing 6-isopentenyladenosine (R01122, EC 2.5.1.75). Catalysed by tRNA dimethylallyltransferase: KC8_08770.
* 3-Methyl-2-oxobutanoic acid <=> L-Valine. L-Valine + H2O + NAD+ <=> 3-Methyl-2-oxobutanoic acid + Ammonia + NADH + H+ (R01434, EC 1.4.1.9). Catalysed by leucine dehydrogenase: KC8_01970.
* 3-Methyl-2-oxobutanoic acid <=> [Dihydrolipoyllysine-residue (2-methylpropanoyl)transferase] S-(2-methylpropanoyl)dihydrolipoyllysine. 3-Methyl-2-oxobutanoic acid + Enzyme N6-(lipoyl)lysine <=> [Dihydrolipoyllysine-residue (2-methylpropanoyl)transferase] S-(2-methylpropanoyl)dihydrolipoyllysine + CO2 (R01701, EC 1.2.4.4). Catalysed by 2-oxoisovalerate dehydrogenase E1 component subunit alpha: KC8_03345; 2-oxoisovalerate dehydrogenase E1 component subunit beta: KC8_03340.
* 2-Oxobutanoate <=> 2-(alpha-Hydroxypropyl)thiamine diphosphate. 2-Oxobutanoate + Thiamin diphosphate <=> 2-(alpha-Hydroxypropyl)thiamine diphosphate + CO2 (R10996, EC 1.2.4.4). Catalysed by 2-oxoisovalerate dehydrogenase E1 component subunit alpha: KC8_03345; 2-oxoisovalerate dehydrogenase E1 component subunit beta: KC8_03340.
* 2-(alpha-Hydroxypropyl)thiamine diphosphate <=> Enzyme N6-(S-propyldihydrolipoyl)lysine. 2-(alpha-Hydroxypropyl)thiamine diphosphate + Enzyme N6-(lipoyl)lysine <=> Enzyme N6-(S-propyldihydrolipoyl)lysine + Thiamin diphosphate (R10997, EC 1.2.4.4). Catalysed by 2-oxoisovalerate dehydrogenase E1 component subunit alpha: KC8_03345; 2-oxoisovalerate dehydrogenase E1 component subunit beta: KC8_03340.
* (S)-3-Methyl-2-oxopentanoic acid <=> L-Isoleucine. L-Isoleucine + NAD+ + H2O <=> (S)-3-Methyl-2-oxopentanoic acid + Ammonia + NADH + H+ (R02196, EC 1.4.1.9). Catalysed by leucine dehydrogenase: KC8_01970.
* (S)-3-Methyl-2-oxopentanoic acid <=> [Dihydrolipoyllysine-residue (2-methylpropanoyl)transferase] S-(2-methylbutanoyl)dihydrolipoyllysine. (S)-3-Methyl-2-oxopentanoic acid + Enzyme N6-(lipoyl)lysine <=> [Dihydrolipoyllysine-residue (2-methylpropanoyl)transferase] S-(2-methylbutanoyl)dihydrolipoyllysine + CO2 (R04225, EC 1.2.4.4). Catalysed by 2-oxoisovalerate dehydrogenase E1 component subunit alpha: KC8_03345; 2-oxoisovalerate dehydrogenase E1 component subunit beta: KC8_03340.
* (S)-2-Methylbutanoyl-CoA <=> [Dihydrolipoyllysine-residue (2-methylpropanoyl)transferase] S-(2-methylbutanoyl)dihydrolipoyllysine. (S)-2-Methylbutanoyl-CoA + Enzyme N6-(dihydrolipoyl)lysine <=> CoA + [Dihydrolipoyllysine-residue (2-methylpropanoyl)transferase] S-(2-methylbutanoyl)dihydrolipoyllysine (R03174, EC 2.3.1.168). Catalysed by 2-oxoisovalerate dehydrogenase E2 component (dihydrolipoyl transacylase): KC8_03335.
* D-Fructose 1-phosphate <=> Glycerone phosphate. D-Fructose 1-phosphate <=> Glycerone phosphate + D-Glyceraldehyde (R02568, EC 4.1.2.13). Catalysed by fructose-bisphosphate aldolase, class I: KC8_04245.
* D-Mannose <=> D-Mannose 6-phosphate. Protein N(pi)-phospho-L-histidine + D-Mannose <=> Protein histidine + D-Mannose 6-phosphate (R02630, EC 2.7.1.191). Catalysed by mannose PTS system EIIA component: KC8_04995.
* beta-D-Glucose <=> beta-D-Glucose 6-phosphate. ATP + beta-D-Glucose <=> ADP + beta-D-Glucose 6-phosphate (R01600, EC 2.7.1.2). Catalysed by glucokinase: KC8_14700.
* CTP <=> CMP. CTP + H2O <=> CMP + Diphosphate (R00515, EC 3.6.1.9, 3.6.1.-). Catalysed by nucleoside triphosphate diphosphatase: KC8_02655; nucleoside triphosphate pyrophosphatase: KC8_12640, KC8_15615.
* CMP <=> Cytidine. CMP + H2O <=> Cytidine + Orthophosphate (R00511, EC 3.1.3.5). Catalysed by 5'/3'-nucleotidase: KC8_00230, KC8_05760, KC8_07335.
* Cytidine <=> Uridine. Cytidine + H2O <=> Uridine + Ammonia (R01878, EC 3.5.4.5). Catalysed by cytidine deaminase: KC8_07395.
* CDP <=> CMP. ATP + CMP <=> ADP + CDP (R00512, EC 2.7.4.25). Catalysed by CMP/dCMP kinase: KC8_00270.
* dCTP <=> dUTP. dCTP + H2O <=> dUTP + Ammonia (R02325, EC 3.5.4.13). Catalysed by dCTP deaminase: KC8_07400.
* dUDP <=> dUMP. ATP + dUMP <=> ADP + dUDP (R02098, EC 2.7.4.9). Catalysed by dTMP kinase: KC8_01770.
* L-Serine <=> 5,10-Methylenetetrahydromethanopterin. L-Serine + 5,6,7,8-Tetrahydromethanopterin <=> 5,10-Methylenetetrahydromethanopterin + Glycine + H2O (R09099, EC 2.1.2.1). Catalysed by glycine hydroxymethyltransferase: KC8_17265.
* N-Acetyl-D-glucosamine <=> N-Acetyl-alpha-D-glucosamine 1-phosphate. N-Acetyl-D-glucosamine + ATP <=> N-Acetyl-alpha-D-glucosamine 1-phosphate + ADP (R08968, EC 2.7.1.162, 2.7.1.-). Catalysed by N-acetylmuramate 1-kinase: KC8_05455.
* Chitobiose <=> N-Acetyl-D-glucosamine. Chitobiose + H2O <=> 2 N-Acetyl-D-glucosamine (R00022, EC 3.2.1.52). Catalysed by beta-N-acetylhexosaminidase: KC8_09065.
* Uroporphyrinogen I <=> Coproporphyrinogen I. Uroporphyrinogen I <=> Coproporphyrinogen I + 4 CO2 (R04972, EC 4.1.1.37). Catalysed by uroporphyrinogen decarboxylase: KC8_12630.
* Heme <=> Heme O. Heme + H2O + trans,trans-Farnesyl diphosphate <=> Heme O + Diphosphate (R07411, EC 2.5.1.141). Catalysed by heme o synthase: KC8_10720.
* Heme O <=> Heme A. Heme O + H2O + 2 Acceptor <=> Heme A + 2 Reduced acceptor (R07412, EC 1.17.99.9). Catalysed by heme a synthase: KC8_06905.
* Hydroxyproline <=> L-1-Pyrroline-3-hydroxy-5-carboxylate. Hydroxyproline + NAD+ <=> L-1-Pyrroline-3-hydroxy-5-carboxylate + NADH + H+ (R03291, EC 1.5.1.2). Catalysed by pyrroline-5-carboxylate reductase: KC8_08795.
* Hydroxyproline <=> L-1-Pyrroline-3-hydroxy-5-carboxylate. Hydroxyproline + NADP+ <=> L-1-Pyrroline-3-hydroxy-5-carboxylate + NADPH + H+ (R03293, EC 1.5.1.2). Catalysed by pyrroline-5-carboxylate reductase: KC8_08795.
* alpha-D-Ribose 1-phosphate <=> D-Ribose 5-phosphate (R01057, EC 5.4.2.2). Catalysed by phosphoglucomutase: KC8_01385.
* UMP <=> UTP. UTP + H2O <=> UMP + Diphosphate (R00662, EC 3.6.1.9, 3.6.1.-). Catalysed by nucleoside triphosphate diphosphatase: KC8_02655; nucleoside triphosphate pyrophosphatase: KC8_12640, KC8_15615.
* UMP <=> Uridine. UMP + H2O <=> Uridine + Orthophosphate (R00963, EC 3.1.3.5). Catalysed by 5'/3'-nucleotidase: KC8_00230, KC8_05760, KC8_07335.
* Thiamin diphosphate <=> Thiamin triphosphate. Thiamin diphosphate + ADP <=> Thiamin triphosphate + AMP (R11319, EC 2.7.4.3). Catalysed by adenylate kinase: KC8_13930, KC8_15585.
* Inositol 1-phosphate <=> myo-Inositol. Inositol 1-phosphate + H2O <=> myo-Inositol + Orthophosphate (R01185, EC 3.1.3.25). Catalysed by myo-inositol-1(or 4)-monophosphatase: KC8_04225, KC8_15050.
* Menaquinone <=> Menaquinol. Menaquinone + H+ + NADH <=> Menaquinol + NAD+ (R02964, EC 1.6.5.2). Catalysed by NAD(P)H dehydrogenase (quinone): KC8_03390.
* 2-Polyprenyl-6-methoxyphenol <=> 2-Polyprenyl-6-methoxy-1,4-benzoquinone. 2-Polyprenyl-6-methoxyphenol + Oxygen <=> 2-Polyprenyl-6-methoxy-1,4-benzoquinone + H2O (R08773, EC 1.14.13.-). Catalysed by 2-octaprenyl-6-methoxyphenol hydroxylase: KC8_14425.
* 2-Polyprenyl-6-methoxy-1,4-benzoquinone <=> 2-Polyprenyl-3-methyl-6-methoxy-1,4-benzoquinone. 2-Polyprenyl-6-methoxy-1,4-benzoquinone + S-Adenosyl-L-methionine <=> 2-Polyprenyl-3-methyl-6-methoxy-1,4-benzoquinone + S-Adenosyl-L-homocysteine (R08774). Catalysed by demethylmenaquinone methyltransferase / 2-methoxy-6-polyprenyl-1,4-benzoquinol methylase: KC8_20075.
* 2-Polyprenyl-3-methyl-6-methoxy-1,4-benzoquinone <=> 2-Polyprenyl-3-methyl-5-hydroxy-6-methoxy-1,4-benzoquinone. 2-Polyprenyl-3-methyl-6-methoxy-1,4-benzoquinone + Reduced acceptor + Oxygen <=> 2-Polyprenyl-3-methyl-5-hydroxy-6-methoxy-1,4-benzoquinone + Acceptor + H2O (R08775, EC 1.14.13.-). Catalysed by 3-demethoxyubiquinol 3-hydroxylase: KC8_07650.
* Links Ubiquinol and Ubiquinone. 2 Ubiquinol + Oxygen + 4 H+ <=> 2 Ubiquinone + 2 H2O + 4 H+ (R11325, EC 7.1.1.7). Catalysed by cytochrome bd ubiquinol oxidase subunit I: KC8_00810; cytochrome bd ubiquinol oxidase subunit II: KC8_00815.
* Links Ubiquinol and Ubiquinone. 2 Ubiquinol + Oxygen + 8 H+ <=> 2 Ubiquinone + 2 H2O + 8 H+ (R11335, EC 7.1.1.3). Catalysed by cytochrome o ubiquinol oxidase subunit II: KC8_09530; cytochrome o ubiquinol oxidase subunit I: KC8_09535.
* meso-2,6-Diaminoheptanedioate <=> UDP-N-acetylmuramoyl-L-alanyl-gamma-D-glutamyl-meso-2,6-diaminopimelate. ATP + UDP-N-acetylmuramoyl-L-alanyl-D-glutamate + meso-2,6-Diaminoheptanedioate <=> ADP + Orthophosphate + UDP-N-acetylmuramoyl-L-alanyl-gamma-D-glutamyl-meso-2,6-diaminopimelate (R02788, EC 6.3.2.13). Catalysed by UDP-N-acetylmuramoyl-L-alanyl-D-glutamate--2,6-diaminopimelate ligase: KC8_09155.
* UDP-N-acetylmuramoyl-L-alanyl-gamma-D-glutamyl-meso-2,6-diaminopimelate <=> UDP-N-acetylmuramoyl-L-alanyl-D-glutamyl-6-carboxy-L-lysyl-D-alanyl-D-alanine. ATP + UDP-N-acetylmuramoyl-L-alanyl-gamma-D-glutamyl-meso-2,6-diaminopimelate + D-Alanyl-D-alanine <=> ADP + Orthophosphate + UDP-N-acetylmuramoyl-L-alanyl-D-glutamyl-6-carboxy-L-lysyl-D-alanyl-D-alanine (R04617, EC 6.3.2.10). Catalysed by UDP-N-acetylmuramoyl-tripeptide--D-alanyl-D-alanine ligase: KC8_09150.
* UDP-N-acetylmuramoyl-L-alanyl-D-glutamyl-6-carboxy-L-lysyl-D-alanyl-D-alanine <=> Undecaprenyl-diphospho-N-acetylmuramoyl-L-alanyl-D-glutamyl-meso-2,6-diaminopimeloyl-D-alanyl-D-alanine. UDP-N-acetylmuramoyl-L-alanyl-D-glutamyl-6-carboxy-L-lysyl-D-alanyl-D-alanine + di-trans,poly-cis-Undecaprenyl phosphate <=> UMP + Undecaprenyl-diphospho-N-acetylmuramoyl-L-alanyl-D-glutamyl-meso-2,6-diaminopimeloyl-D-alanyl-D-alanine (R05630, EC 2.7.8.13). Catalysed by phospho-N-acetylmuramoyl-pentapeptide-transferase: KC8_09145.
* Undecaprenyl-diphospho-N-acetylmuramoyl-L-alanyl-D-glutamyl-meso-2,6-diaminopimeloyl-D-alanyl-D-alanine <=> Undecaprenyl-diphospho-N-acetylmuramoyl-(N-acetylglucosamine)-L-alanyl-D-glutamyl-meso-2,6-diaminopimeloyl-D-alanyl-D-alanine. Undecaprenyl-diphospho-N-acetylmuramoyl-L-alanyl-D-glutamyl-meso-2,6-diaminopimeloyl-D-alanyl-D-alanine + UDP-N-acetyl-alpha-D-glucosamine <=> Undecaprenyl-diphospho-N-acetylmuramoyl-(N-acetylglucosamine)-L-alanyl-D-glutamyl-meso-2,6-diaminopimeloyl-D-alanyl-D-alanine + UDP (R05032, EC 2.4.1.227). Catalysed by UDP-N-acetylglucosamine--N-acetylmuramyl-(pentapeptide) pyrophosphoryl-undecaprenol N-acetylglucosamine transferase: KC8_09130.
* UDP-glucose <=> D-Glucose 1-phosphate. UDP-glucose + H2O <=> UMP + D-Glucose 1-phosphate (R00287, EC 3.6.1.9). Catalysed by nucleoside triphosphate diphosphatase: KC8_02655.
* UDP-glucose <=> alpha,alpha'-Trehalose 6-phosphate. UDP-glucose + alpha-D-Glucose 6-phosphate <=> UDP + alpha,alpha'-Trehalose 6-phosphate (R02737, EC 2.4.1.15). Catalysed by trehalose 6-phosphate synthase: KC8_02440.
* alpha,alpha'-Trehalose 6-phosphate <=> alpha,alpha-Trehalose. alpha,alpha'-Trehalose 6-phosphate + H2O <=> alpha,alpha-Trehalose + Orthophosphate (R02778, EC 3.1.3.12). Catalysed by trehalose 6-phosphate phosphatase: KC8_02430.
* Cellobiose <=> D-Glucose. Cellobiose + H2O <=> 2 D-Glucose (R00306, EC 3.2.1.21). Catalysed by beta-glucosidase: KC8_02305.
* Cellodextrin <=> Cellobiose. Cellodextrin + (n-2) H2O <=> (n-2) D-Glucose + Cellobiose (R02887, EC 3.2.1.21). Catalysed by beta-glucosidase: KC8_02305.
* beta-D-Glucoside <=> D-Glucose. beta-D-Glucoside + H2O <=> D-Glucose + ROH (R03527, EC 3.2.1.21). Catalysed by beta-glucosidase: KC8_02305.
* D-Glucuronolactone <=> D-Glucarate. D-Glucuronolactone + NAD+ + 2 H2O <=> D-Glucarate + NADH + H+ (R02957, EC 1.2.1.3). Catalysed by aldehyde dehydrogenase (NAD+): KC8_02880, KC8_06440, KC8_19870.
* 2,5-Dioxopentanoate <=> 2-Oxoglutarate. 2,5-Dioxopentanoate + NAD+ + H2O <=> 2-Oxoglutarate + NADH + H+ (R11768, EC 1.2.1.-). Catalysed by alpha-ketoglutaric semialdehyde dehydrogenase: KC8_02210, KC8_18020.
* O-Succinyl-L-homoserine <=> L-Homocysteine. O-Succinyl-L-homoserine + Hydrogen sulfide <=> L-Homocysteine + Succinate (R01288, EC 2.5.1.-). Catalysed by O-succinylhomoserine sulfhydrylase: KC8_07950.
* Indole-3-acetaldehyde <=> Indole-3-acetate. Indole-3-acetaldehyde + NAD+ + H2O <=> Indole-3-acetate + NADH + H+ (R02678, EC 1.2.1.3). Catalysed by aldehyde dehydrogenase (NAD+): KC8_02880, KC8_06440, KC8_19870.
* (Indol-3-yl)acetamide <=> Indole-3-acetate. (Indol-3-yl)acetamide + H2O <=> Indole-3-acetate + Ammonia (R03096, EC 3.5.1.4). Catalysed by amidase: KC8_09510.
* L-Formylkynurenine <=> Formylanthranilate. L-Formylkynurenine + H2O <=> Formylanthranilate + L-Alanine (R03936, EC 3.7.1.3). Catalysed by kynureninase: KC8_11560.
* Anthranilate <=> L-Kynurenine. L-Kynurenine + H2O <=> Anthranilate + L-Alanine (R00987, EC 3.7.1.3). Catalysed by kynureninase: KC8_11560.
* 3-Hydroxyanthranilate <=> Cinnavalininate. 2 3-Hydroxyanthranilate + 4 Oxygen <=> Cinnavalininate + 2 Superoxide + 2 Hydrogen peroxide + 2 H+ (R02670, EC 1.11.1.6). Catalysed by catalase: KC8_14685.
* Nicotinate D-ribonucleotide <=> Deamino-NAD+. Deamino-NAD+ + H2O <=> AMP + Nicotinate D-ribonucleotide (R03004, EC 3.6.1.22, 3.6.1.9). Catalysed by NAD+ diphosphatase: KC8_18730; nucleoside triphosphate diphosphatase: KC8_02655.
* Nicotinate D-ribonucleotide <=> Nicotinate D-ribonucleoside. Nicotinate D-ribonucleotide + H2O <=> Nicotinate D-ribonucleoside + Orthophosphate (R03346, EC 3.1.3.5). Catalysed by 5'/3'-nucleotidase: KC8_00230, KC8_05760, KC8_07335.
* NAD+ <=> NADP+. ATP + NAD+ <=> ADP + NADP+ (R00104, EC 2.7.1.23). Catalysed by NAD+ kinase: KC8_16375.
* NAD+ <=> Nicotinamide. NAD+ + Histone N6-acetyl-L-lysine + H2O <=> Nicotinamide + Histone-L-lysine + O-Acetyl-ADP-ribose + H+ (R10633, EC 2.3.1.286). Catalysed by NAD-dependent protein deacetylase/lipoamidase: KC8_03585.
* NAD+ <=> Nicotinamide. NAD+ + Protein N6-acetyl-L-lysine + H2O <=> Nicotinamide + Protein lysine + O-Acetyl-ADP-ribose + H+ (R10634, EC 2.3.1.286). Catalysed by NAD-dependent protein deacetylase/lipoamidase: KC8_03585.
* NAD+ <=> NADP+. NADPH + NAD+ + H+ <=> NADP+ + NADH + H+ (R13176, EC 7.1.1.1). Catalysed by proton-translocating NAD(P)+ transhydrogenase subunit alpha: KC8_17370, KC8_17375; proton-translocating NAD(P)+ transhydrogenase subunit beta: KC8_17380.
* dGDP <=> dGTP. dGTP + Pyruvate <=> dGDP + Phosphoenolpyruvate (R01858, EC 2.7.1.40). Catalysed by pyruvate kinase: KC8_15170.
* dGDP <=> dGMP. ATP + dGMP <=> ADP + dGDP (R02090, EC 2.7.4.8). Catalysed by guanylate kinase: KC8_14670.
* dCDP <=> dCMP. ATP + dCMP <=> ADP + dCDP (R01665, EC 2.7.4.25). Catalysed by CMP/dCMP kinase: KC8_00270.
* 4-Methyl-2-oxopentanoate <=> L-Leucine. L-Leucine + H2O + NAD+ <=> 4-Methyl-2-oxopentanoate + Ammonia + NADH + H+ (R01088, EC 1.4.1.9). Catalysed by leucine dehydrogenase: KC8_01970.
* Links Enzyme N6-(lipoyl)lysine + 4-Methyl-2-oxopentanoate and [Dihydrolipoyllysine-residue (2-methylpropanoyl)transferase] S-(3-methylbutanoyl)dihydrolipoyllysine. 4-Methyl-2-oxopentanoate + Enzyme N6-(lipoyl)lysine <=> [Dihydrolipoyllysine-residue (2-methylpropanoyl)transferase] S-(3-methylbutanoyl)dihydrolipoyllysine + CO2 (R01702, EC 1.2.4.4). Catalysed by 2-oxoisovalerate dehydrogenase E1 component subunit alpha: KC8_03345; 2-oxoisovalerate dehydrogenase E1 component subunit beta: KC8_03340.
* L-Alanine <=> Pyruvate. L-Alanine + NAD+ + H2O <=> Pyruvate + Ammonia + NADH + H+ (R00396, EC 1.4.1.1). Catalysed by alanine dehydrogenase: KC8_02020.
* L-Alanine <=> D-Alanine (R00401, EC 5.1.1.1). Catalysed by alanine racemase: KC8_00870, KC8_07055.
* Formate <=> CO2. Formate + NAD+ <=> H+ + CO2 + NADH (R00519, EC 1.17.1.9). Catalysed by formate dehydrogenase major subunit: KC8_02560; formate dehydrogenase iron-sulfur subunit: KC8_02555; formate dehydrogenase subunit delta: KC8_02565; formate dehydrogenase subunit gamma: KC8_02550.
* 4-Guanidinobutanamide <=> 4-Guanidinobutanoate. 4-Guanidinobutanamide + H2O <=> 4-Guanidinobutanoate + Ammonia (R03180, EC 3.5.1.4). Catalysed by amidase: KC8_09510.
* Indole <=> L-Tryptophan. L-Serine + Indole <=> L-Tryptophan + H2O (R00674, EC 4.2.1.20). Catalysed by tryptophan synthase alpha chain: KC8_03500; tryptophan synthase beta chain: KC8_03495.
* Pyridoxal phosphate <=> Pyridoxamine phosphate. Pyridoxamine phosphate + H2O + Oxygen <=> Pyridoxal phosphate + Ammonia + Hydrogen peroxide (R00277, EC 1.4.3.5). Catalysed by pyridoxamine 5'-phosphate oxidase: KC8_19935.
* D-Gluconic acid <=> D-Glucono-1,5-lactone. D-Glucono-1,5-lactone + H2O <=> D-Gluconic acid (R01519, EC 3.1.1.17). Catalysed by gluconolactonase: KC8_06410.
* D-Glucono-1,5-lactone <=> D-Glucose. D-Glucose + Ubiquinone <=> D-Glucono-1,5-lactone + Ubiquinol (R06620, EC 1.1.5.2). Catalysed by quinoprotein glucose dehydrogenase: KC8_00730, KC8_05065, KC8_06400, KC8_12875, KC8_16075.
* O-Phospho-L-serine <=> L-Cysteine. O-Phospho-L-serine + Hydrogen sulfide <=> L-Cysteine + Orthophosphate (R07274, EC 2.5.1.47). Catalysed by cysteine synthase: KC8_01420, KC8_09190.
* Androstenedione <=> Androsta-1,4-diene-3,17-dione. Androstenedione + Acceptor <=> Androsta-1,4-diene-3,17-dione + Reduced acceptor (R09884, EC 1.3.99.4). Catalysed by 3-oxosteroid 1-dehydrogenase: KC8_00840, KC8_02850, KC8_05230.
* Androsta-1,4-diene-3,17-dione <=> 9alpha-Hydroxyandrosta-1,4-diene-3,17-dione. Androsta-1,4-diene-3,17-dione + 2 Reduced ferredoxin + 2 H+ + Oxygen <=> 9alpha-Hydroxyandrosta-1,4-diene-3,17-dione + 2 Oxidized ferredoxin + H2O (R09860, EC 1.14.15.30). Catalysed by 3-ketosteroid 9alpha-monooxygenase subunit A: KC8_06855, KC8_08825, KC8_14070, KC8_16645, KC8_19680.
* 3-Hydroxy-9,10-secoandrosta-1,3,5(10)-triene-9,17-dione <=> 3,4-Dihydroxy-9,10-secoandrosta-1,3,5(10)-triene-9,17-dione. 3-Hydroxy-9,10-secoandrosta-1,3,5(10)-triene-9,17-dione + Reduced FMN + Oxygen <=> 3,4-Dihydroxy-9,10-secoandrosta-1,3,5(10)-triene-9,17-dione + FMN + H2O (R09819, EC 1.14.14.12). Catalysed by 3-hydroxy-9,10-secoandrosta-1,3,5(10)-triene-9,17-dione monooxygenase: KC8_03565, KC8_16650, KC8_19650.
* 3,4-Dihydroxy-9,10-secoandrosta-1,3,5(10)-triene-9,17-dione <=> 3-Hydroxy-5,9,17-trioxo-4,5:9,10-disecoandrosta-1(10),2-dien-4-oate. 3,4-Dihydroxy-9,10-secoandrosta-1,3,5(10)-triene-9,17-dione + Oxygen <=> 3-Hydroxy-5,9,17-trioxo-4,5:9,10-disecoandrosta-1(10),2-dien-4-oate (R04597, EC 1.13.11.25). Catalysed by 3,4-dihydroxy-9,10-secoandrosta-1,3,5(10)-triene-9,17-dione 4,5-dioxygenase: KC8_01090, KC8_05325, KC8_16655, KC8_19655.
* 3-Hydroxy-5,9,17-trioxo-4,5:9,10-disecoandrosta-1(10),2-dien-4-oate <=> 3-[(3aS,4S,7aS)-7a-Methyl-1,5-dioxo-octahydro-1H-inden-4-yl]propanoate. 3-Hydroxy-5,9,17-trioxo-4,5:9,10-disecoandrosta-1(10),2-dien-4-oate + H2O <=> 3-[(3aS,4S,7aS)-7a-Methyl-1,5-dioxo-octahydro-1H-inden-4-yl]propanoate + (2Z,4Z)-2-Hydroxyhexa-2,4-dienoate (R09883, EC 3.7.1.17). Catalysed by 4,5:9,10-diseco-3-hydroxy-5,9,17-trioxoandrosta-1(10),2-diene-4-oate hydrolase: KC8_19645.
* 3-[(3aS,4S,7aS)-7a-Methyl-1,5-dioxo-octahydro-1H-inden-4-yl]propanoate <=> 3-[(3aS,4S,7aS)-7a-Methyl-1,5-dioxo-octahydro-1H-inden-4-yl]propanoyl-CoA. ATP + 3-[(3aS,4S,7aS)-7a-Methyl-1,5-dioxo-octahydro-1H-inden-4-yl]propanoate + CoA <=> AMP + Diphosphate + 3-[(3aS,4S,7aS)-7a-Methyl-1,5-dioxo-octahydro-1H-inden-4-yl]propanoyl-CoA (R10769, EC 6.2.1.41). Catalysed by HIP---CoA ligase: KC8_01165.
* Thymine <=> Thymidine. Thymidine + Orthophosphate <=> Thymine + 2-Deoxy-D-ribose 1-phosphate (R01570, EC 2.4.2.4). Catalysed by thymidine phosphorylase: KC8_13860.
* dTTP <=> dTMP. dTTP + H2O <=> dTMP + Diphosphate (R11323, EC 3.6.1.9, 3.6.1.-). Catalysed by nucleoside triphosphate diphosphatase: KC8_02655; nucleoside triphosphate pyrophosphatase: KC8_12640, KC8_15615.
* Thymidine <=> dTMP. dTMP + H2O <=> Thymidine + Orthophosphate (R01569, EC 3.1.3.5). Catalysed by 5'/3'-nucleotidase: KC8_00230, KC8_05760, KC8_07335.
* 7,8-Diaminononanoate <=> 8-Amino-7-(carboxyamino)nonanoate. 7,8-Diaminononanoate + CO2 <=> 8-Amino-7-(carboxyamino)nonanoate (R12933, EC 6.3.3.3). Catalysed by dethiobiotin synthetase: KC8_16265.
* Pimeloyl-CoA <=> 6-Carboxyhex-2-enoyl-CoA. Pimeloyl-CoA + NAD+ <=> 6-Carboxyhex-2-enoyl-CoA + NADH + H+ (R05311, EC 1.3.1.62). Catalysed by pimeloyl-CoA dehydrogenase small subunit: KC8_19500.
* 3-Hydroxypimeloyl-CoA <=> 3-Oxopimeloyl-CoA. 3-Hydroxypimeloyl-CoA + NAD+ <=> 3-Oxopimeloyl-CoA + NADH + H+ (R05305, EC 1.1.1.35). Catalysed by 3-hydroxyacyl-CoA dehydrogenase / enoyl-CoA hydratase / 3-hydroxybutyryl-CoA epimerase: KC8_06305; 3-hydroxyacyl-CoA dehydrogenase: KC8_12860.
* 3-Oxopimeloyl-CoA <=> Glutaryl-CoA. 3-Oxopimeloyl-CoA + CoA <=> Glutaryl-CoA + Acetyl-CoA (R05586, EC 2.3.1.16). Catalysed by acetyl-CoA acyltransferase: KC8_01010, KC8_01045, KC8_18205.
* Biotin <=> Biotinyl-5'-AMP. ATP + Biotin <=> Diphosphate + Biotinyl-5'-AMP (R01074, EC 6.3.4.15). Catalysed by BirA family transcriptional regulator, biotin operon repressor / biotin---[acetyl-CoA-carboxylase] ligase: KC8_04140.
* Biotinyl-5'-AMP <=> Holo-[carboxylase]. Biotinyl-5'-AMP + Apo-[carboxylase] <=> AMP + Holo-[carboxylase] (R05145, EC 6.3.4.15). Catalysed by BirA family transcriptional regulator, biotin operon repressor / biotin---[acetyl-CoA-carboxylase] ligase: KC8_04140.
* HCO3- <=> CO2. HCO3- + H+ <=> CO2 + H2O (R10092, EC 4.2.1.1). Catalysed by carbonic anhydrase: KC8_02590, KC8_19380.
* Tetrahydrobiopterin <=> 4a-Hydroxytetrahydrobiopterin. L-Phenylalanine + Tetrahydrobiopterin + Oxygen <=> L-Tyrosine + 4a-Hydroxytetrahydrobiopterin (R07211, EC 1.14.16.1). Catalysed by phenylalanine-4-hydroxylase: KC8_17825.
* 4a-Hydroxytetrahydrobiopterin <=> Dihydrobiopterin. 4a-Hydroxytetrahydrobiopterin <=> Dihydrobiopterin + H2O (R04734, EC 4.2.1.96). Catalysed by 4a-hydroxytetrahydrobiopterin dehydratase: KC8_10660.
* Tetrahydrobiopterin <=> 7,8-Dihydrobiopterin. Tetrahydrobiopterin + NADP+ <=> 7,8-Dihydrobiopterin + NADPH + H+ (R11765, EC 1.5.1.3). Catalysed by dihydrofolate reductase: KC8_11960.
* Naringenin 7-O-beta-D-glucoside <=> Naringin. Naringin + H2O <=> Naringenin 7-O-beta-D-glucoside + beta-L-Rhamnose (R13064, EC 3.2.1.40). Catalysed by alpha-L-rhamnosidase: KC8_02390.
* Naringenin <=> Naringenin 7-O-beta-D-glucoside. Naringenin 7-O-beta-D-glucoside + H2O <=> Naringenin + beta-D-Glucose (R13081, EC 3.2.1.21). Catalysed by beta-glucosidase: KC8_02305.
* (S)-4-Hydroxymandelonitrile <=> Dhurrin. Dhurrin + H2O <=> (S)-4-Hydroxymandelonitrile + beta-D-Glucose (R10035, EC 3.2.1.21). Catalysed by beta-glucosidase: KC8_02305.
* 3-Dehydrosphinganine <=> Oxidized ceramide. 3-Dehydrosphinganine + Acyl-CoA <=> Oxidized ceramide + CoA (R13552, EC 2.3.1.-). Catalysed by bacterial ceramide synthase: KC8_08970.
* Galactosylceramide <=> Sulfatide. Sulfatide + H2O <=> Galactosylceramide + Sulfate (R04856, EC 3.1.6.1). Catalysed by arylsulfatase: KC8_04670.
* Reduced FMN <=> FMN. Reduced FMN + NADP+ <=> FMN + NADPH + H+ (R05706, EC 1.5.1.38). Catalysed by FMN reductase: KC8_05920, KC8_07435.
* S-(Hydroxymethyl)glutathione <=> S-Formylglutathione. S-(Hydroxymethyl)glutathione + NAD+ <=> S-Formylglutathione + NADH + H+ (R06983, EC 1.1.1.284). Catalysed by S-(hydroxymethyl)glutathione dehydrogenase / alcohol dehydrogenase: KC8_00680, KC8_19855.
* S-Formylglutathione <=> Formate. S-Formylglutathione + H2O <=> Formate + Glutathione (R00527, EC 3.1.2.12). Catalysed by S-formylglutathione hydrolase: KC8_19860.
* Molybdoenzyme molybdenum cofactor <=> Guanylyl molybdenum cofactor. Molybdoenzyme molybdenum cofactor + GTP <=> Guanylyl molybdenum cofactor + Diphosphate (R11581, EC 2.7.7.77). Catalysed by molybdenum cofactor guanylyltransferase: KC8_07675.
* Propanoate <=> Propanoyl-CoA. ATP + Propanoate + CoA <=> ADP + Orthophosphate + Propanoyl-CoA (R00920, EC 6.2.1.13). Catalysed by acetate---CoA ligase (ADP-forming): KC8_10380.
* Propanoate <=> Propanoyl-CoA. ATP + Propanoate + CoA <=> AMP + Diphosphate + Propanoyl-CoA (R00925, EC 6.2.1.1). Catalysed by acetyl-CoA synthetase: KC8_00610.
* myo-Inositol 4-phosphate <=> myo-Inositol. myo-Inositol 4-phosphate + H2O <=> myo-Inositol + Orthophosphate (R01186, EC 3.1.3.25). Catalysed by myo-inositol-1(or 4)-monophosphatase: KC8_04225, KC8_15050.
* Agmatine <=> N-Carbamoylputrescine. Agmatine + H2O <=> N-Carbamoylputrescine + Ammonia (R01416, EC 3.5.3.12). Catalysed by agmatine deiminase: KC8_17230.
* N-Carbamoylputrescine <=> Putrescine. N-Carbamoylputrescine + H2O <=> Putrescine + CO2 + Ammonia (R01152, EC 3.5.1.53). Catalysed by N-carbamoylputrescine amidase: KC8_17220.
* 4-Aminobutyraldehyde <=> 4-Aminobutanoate. 4-Aminobutyraldehyde + NADP+ + H2O <=> 4-Aminobutanoate + NADPH + H+ (R01986, EC 1.2.1.3). Catalysed by aldehyde dehydrogenase (NAD+): KC8_02880, KC8_06440, KC8_19870.
* 4-Aminobutyraldehyde <=> 4-Aminobutanoate. 4-Aminobutyraldehyde + NAD+ + H2O <=> 4-Aminobutanoate + NADH + H+ (R02549, EC 1.2.1.3). Catalysed by aldehyde dehydrogenase (NAD+): KC8_02880, KC8_06440, KC8_19870.
* Putrescine <=> 4-Aminobutyraldehyde. Putrescine + Pyruvate <=> 4-Aminobutyraldehyde + L-Alanine (R08714, EC 2.6.1.113). Catalysed by putrescine---pyruvate transaminase: KC8_12760.
* 3,4-Dihydroxymandelaldehyde <=> 3,4-Dihydroxyphenylethyleneglycol. 3,4-Dihydroxyphenylethyleneglycol + NAD+ <=> 3,4-Dihydroxymandelaldehyde + NADH + H+ (R04880, EC 1.1.1.1). Catalysed by S-(hydroxymethyl)glutathione dehydrogenase / alcohol dehydrogenase: KC8_00680, KC8_19855; alcohol dehydrogenase, propanol-preferring: KC8_13900.
* L-Glutamate 5-semialdehyde <=> L-Glutamate. L-Glutamate 5-semialdehyde + NAD+ + H2O <=> L-Glutamate + NADH + H+ (R00245, EC 1.2.1.88). Catalysed by RHH-type transcriptional regulator, proline utilization regulon repressor / proline dehydrogenase / delta 1-pyrroline-5-carboxylate dehydrogenase: KC8_07265.
* 3'-Phosphoadenylyl sulfate <=> Adenylyl sulfate. 3'-Phosphoadenylyl sulfate + H2O <=> Adenylyl sulfate + Orthophosphate (R00508, EC 3.1.3.7). Catalysed by 3'(2'), 5'-bisphosphate nucleotidase: KC8_04355.
* Lactose <=> alpha-D-Glucose + D-Galactose. Lactose + H2O <=> alpha-D-Glucose + D-Galactose (R01678, EC 3.2.1.23). Catalysed by beta-galactosidase: KC8_19520.
